AGORA2 Escherichia coli KTE140: Reactions with no subsystem
Organism: Escherichia coli KTE140
41 reactions and 22 genes.

1. ATP synthase (four protons for one ATP), periplasmatic
   ADP [cytosol] + 4 H+ [periplasm] + phosphate [cytosol] → ATP [cytosol] + H2O [cytosol] + 3 H+ [cytosol]

2. cytochrome oxidase bd (ubiquinol-8: 2 protons), periplasmatic
   2 H+ [cytosol] + 0.5 O2 [cytosol] + Ubiquinol-8 [cytosol] → H2O [cytosol] + 2 H+ [periplasm] + Ubiquinone-8 [cytosol]

3. formate dehydrogenase (quinone-8: 2 protons), periplasmatic
   Formate [cytosol] + 3 H+ [cytosol] + Ubiquinone-8 [cytosol] → CO2 [cytosol] + 2 H+ [periplasm] + Ubiquinol-8 [cytosol]

4. FMNH2-dependent monooxygenase, EC 1.14.14.5
   Reduced FMN + Isethionic acid + O2 → FMN + glycolaldehyde + H2O + H+ + Sulfite  (cytosol)
   Genes: A1YQ_RS15870 or WP_000055959.1

5. FMNH2-dependent monooxygenase (methanesulfonate), EC 1.14.14.34, 1.14.14.5, 1.14.14.
   Reduced FMN + methanesulfonate + O2 → formaldehyde + FMN + H2O + H+ + Sulfite  (cytosol)
   Genes: A1YQ_RS15870 or WP_000055959.1

6. FMNH2-dependent monooxygenase (ethanesulfonate)
   ethanesulfonate + Reduced FMN + O2 → Acetaldehyde + FMN + H2O + H+ + Sulfite  (cytosol)
   Genes: WP_000055959.1 or A1YQ_RS15870

7. FMNH2-dependent monooxygenase (butanesulfonate), EC 1.14.14.5
   butanesulfonate + Reduced FMN + O2 → Butanal + FMN + H2O + H+ + Sulfite  (cytosol)
   Genes: A1YQ_RS15870 or WP_000055959.1

8. FMN-dependent monooxygenase (hexanesulfonate)
   Reduced FMN + hexanesulfonate + O2 → FMN + H2O + H+ + hexanal + Sulfite  (cytosol)
   Genes: WP_000055959.1 or A1YQ_RS15870

9. FMNH2-dependent monooxygenase (sulfoacetate)
   Reduced FMN + O2 + sulfoacetate → FMN + glyoxylate + H2O + H+ + Sulfite  (cytosol)
   Genes: WP_000055959.1 or A1YQ_RS15870

10. Fe2 NAD oxidoreductase
   2 Fe2+ + H+ + NAD+ ⇌ 2 Fe3+ + NADH  (cytosol)
   Genes: A1YQ_RS16730

11. bio1
   0.0030965 10-Formyltetrahydrofolate + 0.0030965 2-Demethylmenaquinone 8 + 0.0030965 5-Methyltetrahydrofolate + 0.0030965 acyl carrier protein + 0.025011 Peptidoglycan polymer (n subunits) + 0.0030965 Adenosylcobalamin + 0.42793 L-alanine + 0.0030965 S-Adenosyl-L-methionine + 0.2467 L-arginine + 0.20083 L-asparagine + 0.20083 L-aspartate + 40.1102 ATP + 0.0030965 calcium(2+) + 0.0030965 Chloride + 0.010648 cardiolipin (tetraoctadecanoyl, n-C18:0) + 0.010648 cardiolipin (14-methyl-hexadecanoyl, anteiso-C17) + 0.010648 cardiolipin (15-methyl-hexadecanoyl, iso-C17) + 0.0030965 CoA + 0.0030965 Co2+ + 0.025011 core oligosaccharide lipid A + 0.084104 CTP + 0.0030965 Cu2+ + 0.076147 L-cysteine + 0.015732 dATP + 0.016309 dCTP + 0.016309 dGTP + DNA replication + 0.02504 dTDP-L-rhamnose + 0.015732 dTTP + 0.0030965 FAD + 0.0030965 Fe2+ + 0.0030965 Fe3+ + 0.21909 L-glutamine + 0.21909 L-glutamate + 0.50987 Glycine + 0.0030965 Reduced glutathione + 0.13541 GTP + 35.5403 H2O + 0.079264 L-histidine + 0.2418 L-isoleucine + 0.0030965 potassium + 0.02504 KDO(2)-lipid IV(A) with laurate + 0.37539 L-leucine + 0.28544 L-lysine + 0.1278 L-methionine + 0.0030965 magnesium + 0.0030965 Mn2+ + 0.0030965 Menaquinone 8 + 0.0030965 NAD+ + 0.0030965 NADP+ + 0.010648 phosphatidylethanolamine (dioctadecanoyl, n-C18:0) + 0.010648 Phosphatidylethanolamine (14-methyl-hexadecanoyl, anteiso-C17) + 0.010648 Phosphatidylethanolamine (15-methyl-hexadecanoyl, iso-C17) + 0.010648 Phosphatidylglycerol (dioctadecanoyl, n-C18:0) + 0.010648 Phosphatidylglycerol (14-methyl-hexadecanoyl, anteiso-C17) + 0.010648 Phosphatidylglycerol (15-methyl-hexadecanoyl, iso-C17) + 0.15452 L-phenylalanine + 0.0030965 Protoheme + 0.18435 L-proline + Protein biosynthesis + 0.0030965 Putrescine + 0.0030965 Pyridoxal 5-phosphate + 0.0030965 Ubiquinone-8 + 0.0030965 Riboflavin + RNA transcription + 0.17946 L-serine + 0.0030965 Siroheme + 0.0030965 sulfate + 0.0030965 Spermidine + 0.0030965 5,6,7,8-Tetrahydrofolate + 0.0030965 Thiamine diphosphate + 0.21107 L-threonine + 0.047202 L-tryptophan + 0.12068 L-tyrosine + 0.025011 Undecaprenyl diphosphate + 0.090832 UTP + 0.35223 L-valine + 0.0030965 Zinc → 0.025011 Peptidoglycan polymer (n-1 subunits) + 40 ADP + 0.0030965 apoprotein + Produced biomass + 0.0030965 Cobinamide + 0.0030965 5,6-Dimethylbenzimidazole + 40 H+ + 39.9969 phosphate + 0.4846 Diphosphate  (cytosol)

12. flavin reductase (NAD), EC 1.5.1.36, 1.5.1.41
   H+ + NADH + Riboflavin → NAD+ + Reduced riboflavin  (cytosol)
   Genes: A1YQ_RS18420

13. frdo, EC 1.18.1.2
   Reduced ferredoxin + NADP+ → Oxidized ferredoxin + H+ + NADPH  (cytosol)
   Genes: A1YQ_RS00300 or WP_000796330.1 or WP_001287042.1

14. hydrogen:ferredoxin oxidoreductase, EC 1.12.7.2
   Reduced ferredoxin → Oxidized ferredoxin + Hydrogen  (cytosol)

15. hydrogenase (ubiquinone-8: 2 protons), periplasmatic
   Hydrogen [cytosol] + 2 H+ [cytosol] + Ubiquinone-8 [cytosol] → 2 H+ [periplasm] + Ubiquinol-8 [cytosol]

16. Hydrogenase (menaquinone8: 2 protons), periplasmatic
   Hydrogen [cytosol] + 2 H+ [cytosol] + Menaquinone 8 [cytosol] → 2 H+ [periplasm] + Menaquinol 8 [cytosol]

17. Cytochrome oxidase, proton pump (Menaquinol), periplasmatic
   4 H+ [cytosol] + Menaquinol 8 [cytosol] + 0.5 O2 [cytosol] → H2O [cytosol] + 4 H+ [periplasm] + Menaquinone 8 [cytosol]

18. NADH dehydrogenase (menaquinone-8 & 0 protons), EC 1.6.5.3
   H+ + Menaquinone 8 + NADH → Menaquinol 8 + NAD+  (cytosol)
   Genes: A1YQ_RS14820 or WP_000211045.1

19. cytochrome oxidase bd (menaquinol-8: 2 protons), periplasmatic
   2 H+ [cytosol] + Menaquinol 8 [cytosol] + 0.5 O2 [cytosol] → H2O [cytosol] + 2 H+ [periplasm] + Menaquinone 8 [cytosol]

20. Dimethyl sulfoxide reductase (Menaquinol 8), EC 1.8.5.3
   Dimethyl sulfoxide + Menaquinol 8 → Dimethyl sulfide + H2O + Menaquinone 8  (cytosol)
   Genes: A1YQ_RS16070 and A1YQ_RS16060 and A1YQ_RS16065

21. Dimethyl sulfoxide reductase (Menaquinol), periplasmatic
   Dimethyl sulfoxide [periplasm] + Menaquinol 8 [cytosol] → Dimethyl sulfide [periplasm] + H2O [periplasm] + Menaquinone 8 [cytosol]

22. Ammonia-forming cytochrome c nitrite reductase, periplasmic (Menaquinol), periplasmatic
   2 H+ [periplasm] + 3 Menaquinol 8 [cytosol] + Nitrite [periplasm] → 2 H2O [periplasm] + 3 Menaquinone 8 [cytosol] + Ammonium [periplasm]

23. Nitrate reductase (Menaquinol-8), periplasmatic
   2 H+ [cytosol] + Menaquinol 8 [cytosol] + Nitrate [cytosol] → H2O [cytosol] + 2 H+ [periplasm] + Menaquinone 8 [cytosol] + Nitrite [cytosol]

24. nitrite Reductase (NADH), EC 1.7.1.15
   5 H+ + 3 NADH + Nitrite → 2 H2O + 3 NAD+ + Ammonium  (cytosol)
   Genes: 1182720.3.4240_50.peg

25. Nitrite reductase (NADP), EC 1.7.1.4
   5 H+ + 3 NADPH + Nitrite → 2 H2O + 3 NADP+ + Ammonium  (cytosol)
   Genes: 1182720.3.4240_50.peg

26. Cytochrome c nitrite reductase, EC 1.7.2.2
   6 Ferricytochrome c + 2 H2O + Ammonium ⇌ 6 Ferrocytochrome C + 8 H+ + Nitrite  (cytosol)
   Genes: A1YQ_RS22905 or A1YQ_RS25435

27. Respiratory nitrate reductase, periplasmic (Menaquinol), periplasmatic
   Menaquinol 8 [cytosol] + Nitrate [periplasm] → H2O [periplasm] + Menaquinone 8 [cytosol] + Nitrite [periplasm]

28. Ammonia-forming cytochrome c nitrite reductase, periplasmic (Ubiquinol), periplasmatic
   2 H+ [periplasm] + Nitrite [periplasm] + 3 Ubiquinol-8 [cytosol] → 2 H2O [periplasm] + Ammonium [periplasm] + 3 Ubiquinone-8 [cytosol]

29. Trimethylamine N-oxide reductase (menaquinol 8), EC 1.6.6.9
   H+ + Menaquinol 8 + Trimethylamine N-oxide → H2O + Menaquinone 8 + trimethylamine  (cytosol)
   Genes: A1YQ_RS16060 and A1YQ_RS16065 and A1YQ_RS16070

30. Trimethylamine N-oxide reductase menaquinol 8 (extracellular) irreversible, periplasmatic
   H+ [periplasm] + Menaquinol 8 [cytosol] + Trimethylamine N-oxide [periplasm] → H2O [periplasm] + Menaquinone 8 [cytosol] + trimethylamine [periplasm]

31. Trimethylamine N-oxide reductase demethylmenaquinol 8 (extracellular), periplasmatic
   2-Demethylmenaquinol 8 [cytosol] + H+ [periplasm] + Trimethylamine N-oxide [periplasm] ⇌ 2-Demethylmenaquinone 8 [cytosol] + H2O [periplasm] + trimethylamine [periplasm]

32. Hydrogenase (Demethylmenaquinone-8: 2 protons), EC 1.12.99.6
   2-Demethylmenaquinone 8 + Hydrogen → 2-Demethylmenaquinol 8  (cytosol)
   Genes: (A1YQ_RS05100 or A1YQ_RS15715) and (A1YQ_RS15720 or A1YQ_RS15370 or A1YQ_RS05085)

33. Dimethyl sulfoxide reductase (Demethylmenaquinol 8), EC 1.8.5.3
   2-Demethylmenaquinol 8 + Dimethyl sulfoxide → 2-Demethylmenaquinone 8 + Dimethyl sulfide + H2O  (cytosol)
   Genes: A1YQ_RS16060 and A1YQ_RS16065 and A1YQ_RS16070

34. NADH dehydrogenase (demethylmenaquinone-8 & 0 protons), EC 1.6.5.3
   2-Demethylmenaquinone 8 + H+ + NADH → 2-Demethylmenaquinol 8 + NAD+  (cytosol)
   Genes: WP_000211045.1 or A1YQ_RS14820

35. Dimethyl sulfoxide reductase (2-demethylmenaquinone), periplasmatic
   2-Demethylmenaquinol 8 [cytosol] + Dimethyl sulfoxide [periplasm] → 2-Demethylmenaquinone 8 [cytosol] + Dimethyl sulfide [periplasm] + H2O [periplasm]

36. Trimethylamine N-oxide reductase (demethylmenaquinol 8), EC 1.6.6.9
   2-Demethylmenaquinol 8 + H+ + Trimethylamine N-oxide → 2-Demethylmenaquinone 8 + H2O + trimethylamine  (cytosol)
   Genes: A1YQ_RS16060 and A1YQ_RS16065 and A1YQ_RS16070

37. NADH dehydrogenase (ubiquinone-8 ), EC 1.6.5.3
   H+ + NADH + Ubiquinone-8 → NAD+ + Ubiquinol-8  (cytosol)
   Genes: A1YQ_RS14820 or WP_000211045.1

38. NADH dehydrogenase (ubiquinone-8 & 3.5 protons), periplasmatic
   4.5 H+ [cytosol] + NADH [cytosol] + Ubiquinone-8 [cytosol] → 3.5 H+ [periplasm] + NAD+ [cytosol] + Ubiquinol-8 [cytosol]

39. Nitrate reductase (Ubiquinol-8), periplasmatic
   2 H+ [cytosol] + Nitrate [cytosol] + Ubiquinol-8 [cytosol] → H2O [cytosol] + 2 H+ [periplasm] + Nitrite [cytosol] + Ubiquinone-8 [cytosol]

40. Respiratory nitrate reductase, periplasmic (Ubiquinol), periplasmatic
   Nitrate [periplasm] + Ubiquinol-8 [cytosol] → H2O [periplasm] + Nitrite [periplasm] + Ubiquinone-8 [cytosol]

41. sn-glycerol 3-phosphate:quinone oxidoreductase
   Glycerol 3-phosphate + Chinone ⇌ Dihydroxyacetone phosphate + Hydroquinone  (cytosol)
   Genes: WP_000448151.1 or WP_001545017.1

Genes: A1YQ_RS16070, A1YQ_RS16060, A1YQ_RS16065, A1YQ_RS15870, WP_000055959.1, A1YQ_RS16730, A1YQ_RS18420, A1YQ_RS00300, WP_000796330.1, WP_001287042.1, A1YQ_RS05100, A1YQ_RS15715, A1YQ_RS15720, A1YQ_RS15370, A1YQ_RS05085, A1YQ_RS14820, WP_000211045.1, 1182720.3.4240_50.peg, A1YQ_RS22905, A1YQ_RS25435, WP_000448151.1, WP_001545017.1